# De Novo Triacylglycerol Biosynthesis TG(8:0/16:0/a-25:0) (SMP0110138, PW111181)

Organism: Bos taurus
Category: Metabolic
Propagated by homology from PW038143

## Description
A triglyceride (TG, triacylglycerol, TAG, or triacylglyceride) is an ester derived from glycerol and three fatty acids. Triglycerides are the main constituents of body fat in humans and other animals, as well as vegetable fat. They are also present in the blood to enable the bidirectional transference of adipose fat and blood glucose from the liver, and are a major component of human skin oils (Wikipedia). De novo biosynthesis of triglycerides is also known as the phosphatidic acid pathway, and it is mainly associated with the liver and adipose tissue. All membrane-localized enzymes are coloured dark green in the image. First, dihydroxyacetone phosphate (or glycerone phosphate) from glycolysis is used by the cytosolic enzyme glycerol-3-phosphate dehydrogenase [NAD(+)] to synthesize sn-glycerol 3-phosphate. Second, the mitochondrial outer membrane enzyme glycerol-3-phosphate acyltransferase esterifies an acyl-group to the sn-1 position of sn-glycerol 3-phosphate to form 1-acyl-sn-glycerol 3-phosphate (lysophosphatidic acid or LPA). The next three steps are localized to the endoplasmic reticulum membrane. The enzyme 1-acyl-sn-glycerol-3-phosphate acyltransferase converts LPA into phosphatidic acid (1,2-diacyl-sn-glycerol 3-phosphate) by esterifying an acyl-group to the sn-2 position of the glycerol backbone. Next, magnesium-dependent phosphatidate phosphatase catalyzes the conversion of phosphatidic acid into diacylglycerol. Last, the enzyme diacylglycerol O-acyltransferase synthesizes triacylglycerol from diacylglycerol and a fatty acyl-CoA.

## Reactions
1. NADH + Dihydroxyacetone phosphate + Hydrogen Ion => NAD + Glycerol 3-phosphate; catalyst: Glycerol-3-phosphate dehydrogenase [NAD(+)], cytoplasmic (GPD1)
2. Octanoyl-CoA + Glycerol 3-phosphate => Coenzyme A + LPA(8:0/0:0); catalyst: Dihydroxyacetone phosphate acyltransferase (GNPAT)
3. Transport: LPA(8:0/0:0) [Mitochondrial Outer Membrane] => LPA(8:0/0:0) [Endoplasmic Reticulum Membrane]
4. LPA(8:0/0:0) + Palmityl-CoA => Coenzyme A + PA(8:0/16:0); catalyst: 1-acyl-sn-glycerol-3-phosphate acyltransferase alpha (AGPAT1)
5. Water + PA(8:0/16:0) => DG(8:0/16:0/0:0) + Phosphate; catalyst: Lipin 1 (LPIN1)
6. Anteisopentacosanoyl-CoA + DG(8:0/16:0/0:0) => Coenzyme A + TG(8:0/16:0/a-25:0); catalyst: Diacylglycerol O-acyltransferase 1 (DGAT1)

## Linked pathways
Glycolysis via Dihydroxyacetone phosphate

## Proteins
Glycerol-3-phosphate dehydrogenase [NAD(+)], cytoplasmic (GPD1, Q5EA88); Dihydroxyacetone phosphate acyltransferase (GNPAT, A4IF87); Lipin 1 (LPIN1, E1BPE8); Diacylglycerol O-acyltransferase 1 (DGAT1, Q8MK44); 1-acyl-sn-glycerol-3-phosphate acyltransferase alpha (AGPAT1, Q95JH2)

## Metabolites
Anteisopentacosanoyl-CoA; Coenzyme A; DG(8:0/16:0/0:0); Dihydroxyacetone phosphate; Glycerol 3-phosphate; Hydrogen Ion; LPA(8:0/0:0); NAD; NADH; Octanoyl-CoA; PA(8:0/16:0); Palmityl-CoA; Phosphate; TG(8:0/16:0/a-25:0); Water

## References
PMID 8944226